1871015.0 (lanl/friendlyNets), a genome-scale metabolic model of Pseudoflavonifractor sp. Marseille-P3106: subsystems with one or two reactions
The model file names no subsystems; reactions are grouped by the subsystem or pathway that their identifiers have in BiGG, VMH, KEGG or MetaCyc, so a group may be only a fragment of its pathway.

1. (S)-3-Hydroxybutanoyl-CoA:NADP+ oxidoreductase, EC 1.1.1.157
   NADP + (S)-3-Hydroxybutyryl-CoA <=> NADPH + Acetoacetyl-CoA + H+  (cytosol)
   Genes: MBU5435504.1 or MBU5435120.1
2. 4-Carboxymuconolactone carboxy-lyase, EC 4.1.1.44
   4-Carboxymuconolactone + H+ => 3-oxoadipate-enol-lactone + CO2  (cytosol)
   Genes: MBU5434714.1 or MBU5434715.1
Subsystem: Benzoate degradation

1. diphosphate phosphohydrolase, EC 3.6.1.1
   H2O + PPi => 2 Phosphate + H+  (cytosol)
   Genes: MBU5436137.1
Subsystem: (aminomethyl)phosphonate degradation

1. ATP:acetate phosphotransferase, EC 2.7.2.1, 2.7.2.15
   ATP + Acetate <=> Acetylphosphate + ADP  (cytosol)
   Genes: MBU5434321.1
2. acetyl-CoA:phosphate acetyltransferase, EC 2.3.1.8
   Phosphate + Acetyl-CoA <=> CoA + Acetylphosphate  (cytosol)
   Genes: MBU5435396.1
Subsystem: Taurine and hypotaurine metabolism

1. acetaldehyde:NAD+ oxidoreductase (CoA-acetylating), EC 1.2.1.10
   Acetaldehyde + NAD + CoA <=> NADH + Acetyl-CoA + H+  (cytosol)
   Genes: MBU5435779.1 or MBU5435778.1 or MBU5435399.1 or MBU5435777.1
2. L-Phenylalanine:2-oxoglutarate aminotransferase, EC 2.6.1.1, 2.6.1.5, 2.6.1.57
   2-Oxoglutarate + L-Phenylalanine <=> L-Glutamate + Phenylpyruvate  (cytosol)
   Genes: MBU5434904.1 or MBU5435749.1 or MBU5435249.1 or MBU5434759.1 or MBU5434226.1
Subsystem: Phenylalanine metabolism

1. Acetyl-CoA:acetyl-CoA C-acetyltransferase, EC 2.3.1.9
   2 Acetyl-CoA <=> CoA + Acetoacetyl-CoA  (cytosol)
   Genes: MBU5435425.1 or MBU5435425.1
Subsystem: Fatty Acid Degradation

1. UDP-N-acetyl-D-mannosamine:N-acetyl-beta-D-glucosaminyldiphosphoundecaprenol beta-1,4-N-acetylmannosaminyltransferase, EC 2.4.1.187
   UDP-N-acetyl-D-mannosamine + Undecaprenyl diphospho N-acetyl-glucosamine <=> N-Acetyl-beta-D-mannosaminyl-1,4-N-acetyl-D- glucosaminyldiphosphoundecaprenol + UDP  (cytosol)
   Genes: MBU5435647.1
Subsystem: poly(ribitol phosphate) wall teichoic acid biosynthesis I (B. subtilis)

1. L-Aspartate-4-semialdehyde hydro-lyase (adding pyruvate and cyclizing), EC 4.2.1.52
   L-Aspartate4-semialdehyde + Pyruvate => Dihydrodipicolinate + 2 H2O + H+  (cytosol)
   Genes: MBU5435298.1 or MBU5434850.1
Subsystem: L-lysine biosynthesis I

1. ATP:lipoate adenylyltransferase, EC 2.7.7.63
   Lipoate + ATP => Lipoyl-AMP + PPi  (cytosol)
   Genes: MBU5436228.1 or MBU5434267.1 or MBU5434270.1
2. ATP:lipoate adenylyltransferase, EC 2.7.7.63
   (R)-Lipoic acid + ATP => PPi + Lipoyl-AMP  (cytosol)
   Genes: MBU5436228.1 or MBU5434267.1 or MBU5434270.1
Subsystem: Lipoic acid metabolism

1. Farnesyl diphosphate:Isopentenyl diphosphate farnesyl cistransferase, EC 2.5.1.-
   Farnesyldiphosphate + Isopentenyldiphosphate => trans,trans,cis-Geranylgeranyl diphosphate + PPi + H+  (cytosol)
   Genes: MBU5434643.1
Subsystem: rubber biosynthesis

1. L-tryptophan indole-lyase (deaminating; pyruvate-forming), EC 4.1.99.1
   H2O + L-Tryptophan => NH3 + Pyruvate + indol  (cytosol)
   Genes: MBU5436221.1
2. rxn02989
   2-Amino-3-carboxymuconate semialdehyde => Quinolinate + H2O  (cytosol)
Subsystem: Tryptophan metabolism

1. rxn02527, EC 1.1.1.-
   Butanal + NADH + H+ <=> n-Butanol + NAD  (cytosol)
   Genes: MBU5434106.1 or MBU5435659.1
2. Vinylacetyl-CoA delta3-delta2-isomerase, EC 5.3.3.3
   3-Butenoyl-CoA <=> Crotonyl-CoA  (cytosol)
   Genes: MBU5436327.1
Subsystem: Butanoate metabolism

1. Phosphoenolpyruvate:glycerone phosphotransferase, EC 2.7.1.121
   Phosphoenolpyruvate + Glycerone <=> Pyruvate + Glycerone-phosphate  (cytosol)
   Genes: MBU5435072.1
Subsystem: glycerol degradation V

1. L-cysteinylglycine dipeptidase, EC 3.4.11.1, 3.4.11.2, 3.4.11.23
   H2O + Cys-Gly <=> Glycine + L-Cysteine  (cytosol)
   Genes: MBU5436238.1 or MBU5434197.1
Subsystem: Glutathione metabolism

1. F(1)-ATPase, EC 3.6.3.14, 7.1.2.2
   ADP [cytosol] + Phosphate [cytosol] + 4 H+ [extracellular space] <=> H2O [cytosol] + ATP [cytosol] + 3 H+ [cytosol]
   Genes: MBU5434004.1 or MBU5434005.1 or (MBU5434007.1 and MBU5434010.1 and MBU5434009.1 and MBU5434011.1 and MBU5434008.1)
2. coupling factors (F0, F1 and CF1), EC 3.6.3.14, 7.1.2.2
   ADP [cytosol] + Phosphate [cytosol] + 4 H+ [extracellular space] => H2O [cytosol] + ATP [cytosol] + 3 H+ [cytosol]
Subsystem: ATP biosynthesis

1. 4-fumarylacetoacetate fumarylhydrolase, EC 3.7.1.2
   Acetoacetate + H+ + Fumarate <=> Fumarylacetoacetate + H2O  (cytosol)
   Genes: MBU5436337.1
Subsystem: Tyrosine metabolism

1. alanine racemase, EC 5.1.1.1
   L-Alanine <=> D-Alanine  (cytosol)
   Genes: MBU5434704.1 or MBU5436039.1
2. D-AlanineD-Alanine ligase (ADP-forming), EC 6.3.2.4
   ATP + 2 D-Alanine => ADP + Phosphate + H+ + Ala-Ala  (cytosol)
   Genes: MBU5434558.1
Subsystem: D-Alanine metabolism

1. acetyl-CoA:acetoin O-acetyltransferase, EC 2.3.1.190
   ACTN + NAD + CoA <=> NADH + Acetyl-CoA + H+ + Acetaldehyde  (cytosol)
   Genes: MBU5434141.1 or MBU5434140.1
Subsystem: acetoin degradation

1. geranylgeranyl-diphosphate:isopentenyl-diphosphate transtransferase, EC 2.5.1.81
   Geranylgeranyl diphosphate + Isopentenyldiphosphate => pendp + PPi + H+  (cytosol)
   Genes: MBU5434579.1
Subsystem: ophiobolin F biosynthesis

1. adenosine 3',5'-bisphosphate,sulfite:oxidized-thioredoxin oxidoreductase (3'-phosphoadenosine-5'-phosphosulfate -forming), EC 1.8.4.8
   3-phosphoadenylylsulfate + trdrd => Adenosine 3-5-bisphosphate + H+ + Sulfite + trdox  (cytosol)
   Genes: MBU5435928.1 or MBU5434700.1
Subsystem: Sulfur metabolism

1. UDP-N-acetyl-D-glucosamine:undecaprenyl-phosphate N-acetyl-D-glucosamine phosphotransferase, EC 2.7.8.33
   UDP-N-acetylglucosamine + Undecaprenylphosphate <=> UMP + Undecaprenyl diphospho N-acetyl-glucosamine  (cytosol)
   Genes: MBU5434526.1
Subsystem: enterobacterial common antigen biosynthesis

1. ATP:selenide, water phosphotransferase, EC 2.7.9.3
   Selenide + H2O + ATP => Selenophosphate + Phosphate + AMP + 2 H+  (cytosol)
   Genes: MBU5435314.1
Subsystem: Selenocompound metabolism

1. ATP:D-glucose 6-phosphotransferase, EC 2.7.1.1, 2.7.1.2
   ATP + D-Glucose => ADP + H+ + D-glucose-6-phosphate  (cytosol)
   Genes: MBU5436348.1
2. dTDP-6-deoxy-L-mannose:NADP+ 4-oxidoreductase, EC 1.1.1.133
   dTDP-rhamnose + NADP <=> dTDP-4-oxo-L-rhamnose + NADPH + H+  (cytosol)
   Genes: MBU5435697.1
Subsystem: Streptomycin biosynthesis

1. 3-aminopropanal:NAD+ oxidoreductase, EC 1.2.1.-, 1.2.1.19, 1.2.1.3
   beta-Alanine + NADH + 2 H+ <=> 3-Aminopropanal + H2O + NAD  (cytosol)
   Genes: MBU5435983.1 or MBU5435400.1
Subsystem: beta-Alanine metabolism

1. arsenite transporter via uniport
   Arsenite [cytosol] <=> Arsenite [extracellular space]
   Genes: MBU5434047.1
Subsystem: arsenic detoxification (mammals)

1. (R)-3-Hydroxytetradecanoly-[acyl-carrier-protein]:UDP-N-acetyl-glucosamine 3-O-(3-hydroxytetradecanoyl)transferase, EC 2.3.1.129
   UDP-N-acetylglucosamine + H+ + HMA => UDP-3-O-(beta-hydroxymyristoyl)-N-acetylglucosamine + ACP  (cytosol)
   Genes: MBU5436169.1
Subsystem: Lipopolysaccharide biosynthesis

1. acyl-[acyl-carrier-protein] synthetase  (n-C10:0), EC 6.2.1.20
   Decanoate + ATP + ACP => PPi + AMP + H+ + Decanoyl-ACP  (cytosol)
   Genes: MBU5436169.1
Subsystem: 9-decynoate biosynthesis

1. ATP:Sedoheptulose 7-phosphate 1-phosphotransferase, EC 2.7.1.11
   ATP + Sedoheptulose7-phosphate => ADP + H+ + Sedoheptulose 1,7-bisphosphate  (cytosol)
   Genes: MBU5434761.1
Subsystem: sedoheptulose bisphosphate bypass

1. thiamin phosphate synthase, EC 2.5.1.3
   (2R,5Z)-4-methyl-5-[2-(phosphonatooxy)ethylidene]-2,5-dihydro-1,3-thiazole-2-carboxylate + 2 H+ + 4-Amino-2-methyl-5-diphosphomethylpyrimidine => CO2 + PPi + Thiamine phosphate  (cytosol)
   Genes: MBU5435130.1 or MBU5435599.1
Subsystem: thiamine diphosphate biosynthesis I (E. coli)

1. 4-amino-5-aminomethyl-2-methylpyrimidine aminohydrolase, EC 3.5.99.2
   (4-amino-2-methylpyrimidin-5-yl)methanaminium + H2O + H+ <=> NH3 + Toxopyrimidine  (cytosol)
   Genes: MBU5435128.1
Subsystem: base-degraded thiamine salvage

1. rxn41683_c0
   H+ + Molybdopterin + Mo-molybdopterin <=> H2O + bis(molybdenum cofactor)  (cytosol)
   Genes: MBU5434985.1
2. rxn44539_c0, EC 2.7.7.77
   bis(molybdenum cofactor) + 2 GTP <=> bis(guanylyl molybdopterin) cofactor + 2 PPi  (cytosol)
   Genes: MBU5434985.1
Subsystem: bis(guanylyl molybdenum cofactor) biosynthesis

1. molybdenum cofactor cytidylyltransferase, EC 2.7.7.76
   CTP + Mo-molybdopterin <=> MCD + PPi  (cytosol)
   Genes: MBU5435421.1
Subsystem: cytidylyl molybdenum cofactor biosynthesis

1. rxn46694_c0, EC 2.5.1.129
   FMNH2 + DMAP <=> 3,3,4,5-tetramethyl-7-[(2S,3S,4R)-2,3,4-trihydroxy-5-(phosphonatooxy)pentyl]-2,3-dihydro-1H,7H-naphtho[1,8-fg]pteridine-9,11(8H,10H)-dione + Phosphate  (cytosol)
   Genes: MBU5435273.1
Subsystem: prenylated FMNH2 biosynthesis

1. MobA, EC 2.7.7.77
   GTP + Mo-molybdopterin <=> MGD + PPi  (cytosol)
   Genes: MBU5434985.1
Subsystem: guanylyl molybdenum cofactor biosynthesis

1. pyruvate:NAD+ 2-oxidoreductase (CoA-acetylating), EC 1.2.1.-, 1.2.1.M10, 1.2.4.1
   NAD + CoA + Pyruvate => NADH + CO2 + Acetyl-CoA  (cytosol)
   Genes: MBU5434142.1 or MBU5434145.1 or MBU5434332.1
Subsystem: pyruvate fermentation to acetate and lactate I

1. S-methyl-5'-thioadenosine amidohydrolase, EC 3.5.4.31
   5-Methylthioadenosine + H2O + H+ => 5'-Deoxy-5'-methylthioinosine + NH3  (cytosol)
   Genes: MBU5435920.1 or MBU5434143.1 or MBU5435271.1 or MBU5435271.1 or MBU5435920.1 or MBU5434143.1 or MBU5434236.1
Subsystem: S-methyl-5'-thioadenosine degradation III

1. rxn43581_c0, EC 1.17.7.3
   Oxidized-flavodoxins + H2O + 1-Hydroxy-2-methyl-2-butenyl 4-diphosphate <=> Reduced-flavodoxins + 2 H+ + 2-C-methyl-D-erythritol2-4-cyclodiphosphate  (cytosol)
   Genes: MBU5434647.1
Subsystem: methylerythritol phosphate pathway I

1. maltodextrin phosphorylase, EC 2.4.1.1
   Phosphate + Maltotetraose => Glucose-1-phosphate + Amylotriose  (cytosol)
   Genes: MBU5434991.1
Subsystem: glycogen degradation I

1. 6-Amino-2-oxohexanoate cyclation
   2-Oxo-6-aminocaproate => delta1-Piperideine-2-carboxylate + H2O + H+  (cytosol)
Subsystem: Lysine degradation

1. RXN-8243
   H2O2 + 2-Oxo-6-aminocaproate => 5-Aminopentanoate + H2O + CO2  (cytosol)
Subsystem: L-lysine degradation VII

1. 1,4-dihydroxy-2-naphthoate octaprenyltransferase, EC 2.5.1.74
   1-4-Dihydroxy-2-naphthoate + Farnesylfarnesylgeraniol => CO2 + PPi + 2-Demethylmenaquinol 8  (cytosol)
2. 5-demethylubiquinone-8 methyltransferase, EC 2.1.1.64
   S-Adenosyl-L-methionine + 2-Octaprenyl-3-methyl-5-hydroxy-6-methoxy-1,4-benzoquinone => S-Adenosyl-homocysteine + H+ + Ubiquinol-8  (cytosol)
Subsystem: superpathway of chorismate metabolism

1. UDPglucose:D-glucose-6-phosphate 1-alpha-D-glucosyltransferase, EC 2.4.1.15
   UDP + Trehalose 6-phosphate => UDP-glucose + D-glucose-6-phosphate  (cytosol)
Subsystem: trehalose biosynthesis I

1. pyridoxal 5'-phosphate synthase (glutamine hydrolyzing), EC 4.3.3.6
   L-Glutamine + ribose-5-phosphate + Glyceraldehyde3-phosphate => 3 H2O + Phosphate + Pyridoxal phosphate + L-Glutamate + H+  (cytosol)
Subsystem: pyridoxal 5'-phosphate biosynthesis II

1. phosphate:oxaloacetate carboxy-lyase (phosphorylating), EC 4.1.1.31
   Phosphate + Oxaloacetate => Phosphoenolpyruvate + H2CO3  (cytosol)
Subsystem: mixed acid fermentation